One subsystem of Lactobacillus plantarum strain DmCS_001 (Tjmoutinho/Lactobacillus), a genome-scale metabolic model of Lactiplantibacillus plantarum: 21 reactions and 28 genes.
The model file names no subsystems; reactions are grouped by the subsystem or pathway that their identifiers have in BiGG, VMH, KEGG or MetaCyc, so a group may be only a fragment of its pathway.

1. ATP:L-aspartate 4-phosphotransferase, EC 2.7.2.4
   ATP + L-Aspartate ⇌ ADP + 4-Phospho-L-aspartate  (cytosol)
   Genes: (1590_._143_._peg_._1426 or 1590_._143_._peg_._1532) or 1590_._143_._peg_._3144

2. L-Aspartate-4-semialdehyde:NADP+ oxidoreductase (phosphorylating), EC 1.2.1.11
   NADPH + H+ + 4-Phospho-L-aspartate → NADP + Phosphate + L-Aspartate4-semialdehyde  (cytosol)
   Genes: 1590_._143_._peg_._2283 or 1590_._143_._peg_._2283

3. L-Homoserine:NAD+ oxidoreductase, EC 1.1.1.3
   NAD + L-Homoserine ⇌ NADH + H+ + L-Aspartate4-semialdehyde  (cytosol)
   Genes: (1590_._143_._peg_._1122 or 1590_._143_._peg_._941) or (1590_._143_._peg_._1122 or 1590_._143_._peg_._941)

4. L-Homoserine:NADP+ oxidoreductase, EC 1.1.1.3
   NADP + L-Homoserine ⇌ NADPH + H+ + L-Aspartate4-semialdehyde  (cytosol)
   Genes: (1590_._143_._peg_._1122 or 1590_._143_._peg_._941) or (1590_._143_._peg_._1122 or 1590_._143_._peg_._941)

5. ATP:(R)-glycerate 3-phosphotransferase, EC 2.7.1.31
   ATP + Glycerate ⇌ ADP + H+ + 3-Phosphoglycerate  (cytosol)
   Genes: 1590_._143_._peg_._2452

6. 3-Phospho-D-glycerate:NAD+ 2-oxidoreductase, EC 1.1.1.95
   NAD + 3-Phosphoglycerate ⇌ NADH + H+ + 3-Phosphonooxypyruvate  (cytosol)
   Genes: 1590_._143_._peg_._2251 or 1590_._143_._peg_._559

7. 3-Phosphoserine:2-oxoglutarate aminotransferase, EC 2.6.1.52
   2-Oxoglutarate + phosphoserine ⇌ L-Glutamate + 3-Phosphonooxypyruvate  (cytosol)
   Genes: 1590_._143_._peg_._2250

8. D-Glycerate:NADP+ 2-oxidoreductase, EC 1.1.1.79, 1.1.1.81
   NADP + Glycerate ⇌ NADPH + H+ + Hydroxypyruvate  (cytosol)
   Genes: 1590_._143_._peg_._1273 or 1590_._143_._peg_._1273

9. D-Glycerate:NAD+ 2-oxidoreductase, EC 1.1.1.26, 1.1.1.29, 1.1.1.81
   NAD + Glycerate ⇌ NADH + H+ + Hydroxypyruvate  (cytosol)
   Genes: 1590_._143_._peg_._1273 or 1590_._143_._peg_._1273 or 1590_._143_._peg_._1273

10. ATP:L-homoserine O-phosphotransferase, EC 2.7.1.39
   ATP + L-Homoserine ⇌ ADP + H+ + O-Phospho-L-homoserine  (cytosol)
   Genes: 1590_._143_._peg_._940

11. O-phospho-L-homoserine phosphate-lyase (adding water;L-threonine-forming), EC 4.2.3.1, 4.2.99.2
   H2O + O-Phospho-L-homoserine → Phosphate + L-Threonine  (cytosol)
   Genes: 1590_._143_._peg_._586

12. L-Arginine:glycine amidinotransferase, EC 2.1.4.1
   Glycine + L-Arginine ⇌ Ornithine + Glycocyamine  (cytosol)
   Genes: 1590_._143_._peg_._1014

13. rxn12191, EC 1.1.1.-, 1.1.1.1
   NADP + Choline ⇌ NADPH + H+ + Betaine aldehyde  (cytosol)
   Genes: 1590_._143_._peg_._1828 or 1590_._143_._peg_._2143 or 1590_._143_._peg_._2636 or 1590_._143_._peg_._2883 or 1590_._143_._peg_._3014

14. choline dehydrogenase, EC 1.1.1.1
   NAD + Choline ⇌ NADH + H+ + Betaine aldehyde  (cytosol)
   Genes: 1590_._143_._peg_._1828 or 1590_._143_._peg_._2143 or 1590_._143_._peg_._2636 or 1590_._143_._peg_._2883 or 1590_._143_._peg_._3014

15. L-cystathionine cysteine-lyase (deaminating; 2-oxobutanoate-forming), EC 4.4.1.1
   H2O + Cystathionine → NH3 + L-Cysteine + 2-Oxobutyrate  (cytosol)
   Genes: 1590_._143_._peg_._2211

16. L-serine hydro-lyase (adding hydrogen sulfide, L-cysteine-forming), EC 4.2.1.22
   L-Serine + H+ + H2S ⇌ H2O + L-Cysteine  (cytosol)
   Genes: 1590_._143_._peg_._2210

17. D-serine ammonia-lyase, EC 4.3.1.18
   D-Serine → NH3 + Pyruvate  (cytosol)
   Genes: 1590_._143_._peg_._571

18. L-serine ammonia-lyase, EC 4.2.1.13, 4.3.1.17, 4.3.1.19
   L-Serine → NH3 + Pyruvate  (cytosol)
   Genes: 1590_._143_._peg_._766 and 1590_._143_._peg_._767

19. 5,10-Methylenetetrahydrofolate:glycine hydroxymethyltransferase, EC 2.1.2.1
   H2O + Glycine + 5-10-Methylenetetrahydrofolate ⇌ L-Serine + Tetrahydrofolate  (cytosol)
   Genes: 1590_._143_._peg_._1314

20. L-serine hydro-lyase [adding 1-C-(indol-3-yl)glycerol 3-phosphate; L-tryptophan and glyceraldehyde-3-phosphate-forming], EC 4.2.1.20
   L-Serine + Indoleglycerol phosphate → H2O + L-Tryptophan + Glyceraldehyde3-phosphate  (cytosol)
   Genes: 1590_._143_._peg_._2889 and 1590_._143_._peg_._2890

21. S-aminomethyldihydrolipoylprotein:(6S)-tetrahydrofolate aminomethyltransferase (ammonia-forming), EC 2.1.2.10
   Tetrahydrofolate + S-Aminomethyldihydrolipoylprotein → NH3 + 5-10-Methylenetetrahydrofolate + Dihydrolipolprotein  (cytosol)
   Genes: 1590_._143_._peg_._621

Genes: 1590_._143_._peg_._766, 1590_._143_._peg_._767, 1590_._143_._peg_._1426, 1590_._143_._peg_._1532, 1590_._143_._peg_._3144, 1590_._143_._peg_._2452, 1590_._143_._peg_._1314, 1590_._143_._peg_._1122, 1590_._143_._peg_._941, 1590_._143_._peg_._2283, 1590_._143_._peg_._1273, 1590_._143_._peg_._940, 1590_._143_._peg_._1014, 1590_._143_._peg_._1828, 1590_._143_._peg_._2143, 1590_._143_._peg_._2636, 1590_._143_._peg_._2883, 1590_._143_._peg_._3014, 1590_._143_._peg_._586, 1590_._143_._peg_._2210, 1590_._143_._peg_._2251, 1590_._143_._peg_._559, 1590_._143_._peg_._621, 1590_._143_._peg_._2211, 1590_._143_._peg_._571, 1590_._143_._peg_._2889, 1590_._143_._peg_._2890, 1590_._143_._peg_._2250

Subsystem: Glycine, serine and threonine metabolism